AGORA 1.03 Streptococcus mitis NCTC 12261: Nucleotide interconversion
Organism: Streptococcus mitis NCTC 12261
64 reactions and 29 genes.

1. deoxycytidine kinase (ADAD)
   ATP + Deoxycytidine <=> ADP + dCMP + proton  (cytosol)

2. Cytidylate Kinase (dCMP) (CYTK2), EC 2.7.4.13, 2.7.4.14, 2.7.4.25
   ATP + dCMP <=> ADP + dCDP  (cytosol)
   Genes: g.510.peg.2061

3. adenylate kinase (dCTP) (ADK8)
   AMP + dCTP <=> ADP + dCDP  (cytosol)
   Genes: 246201.1.peg.124

4. Nucleoside-Diphosphate Kinase (ATP:dCDP) (NDPK7), EC 2.7.4.6
   ATP + dCDP <=> ADP + dCTP  (cytosol)

5. Adenylate Kinase (ADK1), EC 2.7.4.3
   AMP + ATP <=> 2 ADP  (cytosol)
   Genes: 246201.1.peg.124

6. Adentylate Kinase (GTP) (ADK3), EC 2.7.4.10, 2.7.4.4
   AMP + GTP <=> ADP + GDP  (cytosol)
   Genes: 246201.1.peg.124

7. Adenylate Cyclase (ADNCYC), EC 4.6.1.1
   ATP => 3,5-cyclic AMP(1-) + Diphosphate  (cytosol)
   Genes: g.510.peg.1061 or g.510.peg.1061

8. ADPribose Diphosphatase (ADPRDP), EC 3.6.1.13
   ADPribose + Water => AMP + 2 proton + alpha-D-Ribose 5-phosphate  (cytosol)
   Genes: g.510.peg.1623

9. 3, 5-Bisphosphate Nucleotidase (BPNT), EC 3.1.3.7, 3.1.3.97
   Water + adenosine 3,5-bismonophosphate(4-) => AMP + hydrogenphosphate  (cytosol)
   Genes: unknown gene

10. ATPcytidine 5-Phosphotransferase (CYTDK1), EC 2.7.1.213, 2.7.1.48
   ATP + Cytidine => ADP + CMP + proton  (cytosol)
   Genes: g.510.peg.101

11. cytidine kinase (GTP) (CYTDK2), EC 2.7.1.213, 2.7.1.48
   Cytidine + GTP => CMP + GDP + proton  (cytosol)
   Genes: g.510.peg.101

12. Cytidylate Kinase (CMP) (CYTK1), EC 2.7.4.14, 2.7.4.25
   ATP + CMP <=> ADP + CDP  (cytosol)
   Genes: g.510.peg.2061

13. adenylate kinase (CTP) (ADK5)
   AMP + CTP <=> ADP + CDP  (cytosol)
   Genes: 246201.1.peg.124

14. Nucleoside-Diphosphate Kinase (ATP:CDP) (NDPK3), EC 2.7.4.6
   ATP + CDP <=> ADP + CTP  (cytosol)

15. ribonucleoside-triphosphate reductase (CTP) (RNTR3), EC 1.17.4.2
   CTP + Reduced thioredoxin => dCTP + Water + Oxidized thioredoxin  (cytosol)
   Genes: g.510.peg.2056 or g.510.peg.1949

16. Ribonucleoside-Diphosphate Reductase (CDP) (RNDR3), EC 1.17.4.1
   CDP + Reduced thioredoxin => dCDP + Water + Oxidized thioredoxin  (cytosol)
   Genes: (g.510.peg.1376 or g.510.peg.595) and g.510.peg.1684 and g.510.peg.2042

17. Deoxyuridine Kinase (ATP:Deoxyuridine) (DURIK1), EC 2.7.1.145, 2.7.1.21
   ATP + Deoxyuridine => ADP + dUMP + proton  (cytosol)
   Genes: g.510.peg.869

18. Thymidylate Synthase (TMDS), EC 2.1.1.45
   dUMP + 5,10-Methylenetetrahydrofolate => 7,8-Dihydrofolate + dTMP  (cytosol)
   Genes: g.510.peg.1071

19. DTMP Kinase (DTMPK), EC 2.7.4.12, 2.7.4.13, 2.7.4.9
   ATP + dTMP => ADP + dTDP  (cytosol)
   Genes: g.510.peg.145

20. adenylate kinase (dTTP) (ADK10)
   AMP + dTTP <=> ADP + dTDP  (cytosol)
   Genes: 246201.1.peg.124

21. Nucleoside-Diphosphate Kinase (ATP:dTDP) (NDPK4), EC 2.7.4.6
   ATP + dTDP <=> ADP + dTTP  (cytosol)

22. Nucleoside triphosphate pyrophosphorylase (dttp) (NTPP7), EC 3.6.1.19, 3.6.1.9
   dTTP + Water => dTMP + proton + Diphosphate  (cytosol)

23. ATP:dUMP Phosphotransferase (URIDK3)
   ATP + dUMP <=> ADP + dUDP  (cytosol)
   Genes: g.510.peg.2136 or g.510.peg.2028

24. adenylate kinase (dUTP) (ADK11)
   AMP + dUTP <=> ADP + dUDP  (cytosol)
   Genes: 246201.1.peg.124

25. Nucleoside-Diphosphate Kinase (ATP:dUDP) (NDPK6), EC 2.7.4.6
   ATP + dUDP <=> ADP + dUTP  (cytosol)

26. Deoxyuridine Phosphorylase (DURIPP), EC 2.4.2.1, 2.4.2.2, 2.4.2.3
   Deoxyuridine + hydrogenphosphate <=> 2-Deoxy-D-ribose 1-phosphate + uracil  (cytosol)
   Genes: (g.510.peg.591 or g.510.peg.77) or g.510.peg.845

27. Nucleoside-Diphosphate Kinase (ATP:GDP) (NDPK1), EC 2.7.4.6
   ATP + GDP <=> ADP + GTP  (cytosol)

28. Nucleoside-Diphosphate Kinase (ATP:UDP) (NDPK2), EC 2.7.4.6
   ATP + UDP <=> ADP + UTP  (cytosol)
   Genes: 246201.1.peg.1466

29. CTP Synthase (NH3) (CTPS1), EC 6.3.4.2
   ATP + Ammonium + UTP => ADP + CTP + 2 proton + hydrogenphosphate  (cytosol)

30. UTPcytidine 5-phosphotransferase (CYTDK4)
   Cytidine + UTP => CMP + proton + UDP  (cytosol)
   Genes: g.510.peg.101

31. ribonucleoside-triphosphate reductase (UTP) (RNTR4), EC 1.17.4.2
   Reduced thioredoxin + UTP => dUTP + Water + Oxidized thioredoxin  (cytosol)
   Genes: g.510.peg.2056 or g.510.peg.1949

32. Uridine triphosphate:AMP phosphotransferase (UTPATPT)
   AMP + UTP <=> ADP + UDP  (cytosol)
   Genes: 246201.1.peg.124

33. 5-Nucleotidase (dAMP) (NTD6), EC 3.1.3.5, 3.1.3.89
   dAMP(2-) + Water => 2-deoxyadenosine + hydrogenphosphate  (cytosol)

34. 5-Nucleotidase (AMP) (NTD7), EC 3.1.3.5
   AMP + Water => Adenosine + hydrogenphosphate  (cytosol)

35. Adenosine Kinase (ADNK1), EC 2.7.1.20, 2.7.1.74
   Adenosine + ATP => ADP + AMP + proton  (cytosol)
   Genes: g.510.peg.527

36. Purine-Nucleoside Phosphorylase (Adenosine) (PUNP1), EC 2.4.2.1
   Adenosine + hydrogenphosphate <=> Adenine + alpha-D-Ribose 1-phosphate  (cytosol)
   Genes: g.510.peg.591 or g.510.peg.77

37. Purine-Nucleoside Phosphorylase (Xanthosine) (PUNP7), EC 2.4.2.-, 2.4.2.1
   hydrogenphosphate + xanthosine <=> alpha-D-Ribose 1-phosphate + Xanthine  (cytosol)
   Genes: g.510.peg.77 or g.510.peg.591

38. Ribonucleoside-Diphosphate Reductase (ADP) (RNDR1), EC 1.17.4.1
   ADP + Reduced thioredoxin => dADP + Water + Oxidized thioredoxin  (cytosol)
   Genes: g.510.peg.2042 and g.510.peg.1684 and (g.510.peg.1376 or g.510.peg.595)

39. adenylate kinase (dATP) (ADK7)
   AMP + dATP <=> ADP + dADP  (cytosol)
   Genes: 246201.1.peg.124

40. guanylate kinase (GMPdATP) (GK2), EC 2.7.4.8
   dATP + GMP <=> dADP + GDP  (cytosol)
   Genes: g.510.peg.2028 or g.510.peg.2136

41. Nucleoside-Diphosphate Kinase (ATP:dADP) (NDPK8), EC 2.7.4.6
   ATP + dADP <=> ADP + dATP  (cytosol)

42. ATP:AMP Phosphotransferase Ec:2.7.4.11 (r0345)
   ATP + dAMP(2-) <=> ADP + dADP  (cytosol)
   Genes: g.510.peg.117

43. Ribonucleoside-Diphosphate Reductase (GDP) (RNDR2), EC 1.17.4.1
   GDP + Reduced thioredoxin => dGDP + Water + Oxidized thioredoxin  (cytosol)
   Genes: g.510.peg.2042 and g.510.peg.1684 and (g.510.peg.1376 or g.510.peg.595)

44. adenylate kinase (dGTP) (ADK9)
   AMP + dGTP <=> ADP + dGDP  (cytosol)
   Genes: 246201.1.peg.124

45. Deoxyguanylate Kinase (dGMP:ATP) (DGK1), EC 2.7.4.12, 2.7.4.13, 2.7.4.8
   ATP + dGMP <=> ADP + dGDP  (cytosol)
   Genes: (g.510.peg.2136 or g.510.peg.2028) or (g.510.peg.2028 or g.510.peg.2136)

46. Nucleoside-Diphosphate Kinase (ATP:dGDP) (NDPK5), EC 2.7.4.6
   ATP + dGDP <=> ADP + dGTP  (cytosol)

47. Nucleoside triphosphate tripolyhydrolase (NTPTP1), EC 3.1.5.1
   dGTP + Water => Deoxyguanosine + triphosphate(5-)  (cytosol)
   Genes: g.510.peg.1719

48. ATP:Deoxyguanosine 5-Phosphotransferase (r0456)
   ATP + Deoxyguanosine => ADP + dGMP + proton  (cytosol)

49. 5-Nucleotidase (dGMP) (NTD8), EC 3.1.3.5, 3.1.3.89
   dGMP + Water => Deoxyguanosine + hydrogenphosphate  (cytosol)

50. adenylate kinase (Inorganic triphosphate) (ADK2), EC 2.7.4.3
   AMP + triphosphate(5-) <=> ADP + Diphosphate  (cytosol)
   Genes: g.510.peg.117

51. Ribonucleoside-Diphosphate Reductase (UDP) (RNDR4), EC 1.17.4.1
   Reduced thioredoxin + UDP => dUDP + Water + Oxidized thioredoxin  (cytosol)
   Genes: g.510.peg.2042 and (g.510.peg.1376 or g.510.peg.595) and g.510.peg.1684

52. ribonucleoside-triphosphate reductase (ATP) (RNTR1), EC 1.17.4.2
   ATP + Reduced thioredoxin => dATP + Water + Oxidized thioredoxin  (cytosol)
   Genes: g.510.peg.1949 or g.510.peg.2056

53. ribonucleoside-triphosphate reductase (GTP) (RNTR2), EC 1.17.4.2
   GTP + Reduced thioredoxin => dGTP + Water + Oxidized thioredoxin  (cytosol)
   Genes: g.510.peg.1949 or g.510.peg.2056

54. Thymidine Kinase (ATP:Thymidine) (TMDK1), EC 2.7.1.145, 2.7.1.21
   ATP + Thymidine => ADP + dTMP + proton  (cytosol)
   Genes: g.510.peg.869

55. UMP Kinase (UMPK), EC 2.7.4.14, 2.7.4.22, 2.7.4.4
   ATP + UMP <=> ADP + UDP  (cytosol)
   Genes: 246201.1.peg.1346

56. Adenylosuccinate Synthase (ADSS), EC 6.3.4.4
   L-aspartate(1-) + GTP + IMP => N6-(1,2-Dicarboxyethyl)-AMP + GDP + 2 proton + hydrogenphosphate  (cytosol)
   Genes: 246201.1.peg.32

57. ITPcytidine 5-phosphotransferase (CYTDK3)
   Cytidine + ITP(3-) => CMP + proton + IDP(3-)  (cytosol)
   Genes: g.510.peg.2061

58. Nucleoside-Diphosphate Kinase (ATP:IDP) (NDPK9), EC 2.7.4.6
   ATP + IDP(3-) <=> ADP + ITP(3-)  (cytosol)

59. Guanylate Kinase (GMP:ATP) (GK1), EC 2.7.4.8
   ATP + GMP <=> ADP + GDP  (cytosol)
   Genes: (g.510.peg.2028 or g.510.peg.2136) or (g.510.peg.2028 or g.510.peg.2136)

60. GMP Reductase (GMPR), EC 1.7.1.7
   GMP + 2 proton + Nicotinamide adenine dinucleotide phosphate - reduced => IMP + Nicotinamide adenine dinucleotide phosphate + Ammonium  (cytosol)
   Genes: g.510.peg.571

61. IMP Dehydrogenase (IMPD), EC 1.1.1.205
   Water + IMP + Nicotinamide adenine dinucleotide => proton + Nicotinamide adenine dinucleotide - reduced + Xanthosine 5-phosphate  (cytosol)
   Genes: 246201.1.peg.1777 or 246201.1.peg.5

62. GMP Synthase (GMPS2), EC 6.3.5.2
   ATP + L-glutamine + Water + Xanthosine 5-phosphate => AMP + L-glutamate(1-) + GMP + 2 proton + Diphosphate  (cytosol)
   Genes: 246201.1.peg.738

63. 5-Nucleotidase (GMP) (NTD9), EC 3.1.3.5
   GMP + Water => Guanosine + hydrogenphosphate  (cytosol)

64. 5-Nucleotidase (XMP) (NTD10), EC 3.1.3.5
   Water + Xanthosine 5-phosphate => hydrogenphosphate + xanthosine  (cytosol)